Thiamine metabolism in Chitinophaga pinensis DSM 2588
Subsystem of KBase model GCF_000024005.1, a genome-scale metabolic model of Chitinophaga pinensis DSM 2588. It holds 5 reactions and 4 genes.
The model file names no subsystems; reactions are grouped by the subsystem or pathway that their identifiers have in BiGG, VMH, KEGG or MetaCyc, so a group may be only a fragment of its pathway.

- ATP + Toxopyrimidine <-> ADP + H+ + 4-Amino-5-phosphomethyl-2-methylpyrimidine in the cytosol. ATP:4-amino-5-hydroxymethyl-2-methylpyrimidine 5-phosphotransferase (EC 2.7.1.49), encoded by CPIN_RS03070.
- ATP + H+ + 4-Amino-5-phosphomethyl-2-methylpyrimidine <-> ADP + 4-Amino-2-methyl-5-diphosphomethylpyrimidine in the cytosol. ATP:4-amino-2-methyl-5-phosphomethylpyrimidine phosphotransferase (EC 2.7.4.7), encoded by CPIN_RS03070.
- 4-Methyl-5--2-phosphoethyl-thiazole + 4-Amino-2-methyl-5-diphosphomethylpyrimidine <-> PPi + Thiamine phosphate in the cytosol. 2-methyl-4-amino-5-hydroxymethylpyrimidine-diphosphate:4-methyl-5-(2-phosphoethyl)-thiazole 2-methyl-4-aminopyridine-5-methenyltransferase (EC 2.5.1.3), encoded by CPIN_RS03075.
- ATP + H+ + Thiamine phosphate <-> ADP + TPP in the cytosol. ATP:thiamin-phosphate phosphotransferase (EC 2.7.4.16), encoded by CPIN_RS05075.
- Pyruvate + H+ + Glyceraldehyde3-phosphate -> CO2 + 1-deoxy-D-xylulose5-phosphate in the cytosol. 1-Deoxy-D-xylulose-5-phosphate pyruvate-lyase (carboxylating) (EC 2.2.1.7), encoded by CPIN_RS01855.